EColiGenomeScale (ECGS) (klamt-lab/CommModelPy): Membrane Lipid Metabolism
Organism: an organism or community that the file does not name
41 reactions.
The model file names no subsystems; reactions are grouped by the subsystem or pathway that their identifiers have in BiGG, VMH, KEGG or MetaCyc, so a group may be only a fragment of its pathway.

- Butanoyl-CoA + Flavinadeninedinucleotideoxidized <-> Crotonoyl-CoA + Flavinadeninedinucleotidereduced in the cytosol. Acyl-CoA dehydrogenase (butanoyl-CoA) (EC 1.3.3.6, 1.3.8.1, 1.3.8.7), no gene assigned.
- (S)-3-Hydroxybutanoyl-CoA <-> Crotonoyl-CoA + H2O in the cytosol. 3-hydroxyacyl-CoA dehydratase (3-hydroxybutanoyl-CoA) (EC 4.2.1.150, 4.2.1.17, 4.2.1.55), no gene assigned.
- Flavinadeninedinucleotideoxidized + Hexanoyl-CoA(n-C6:0CoA) <-> Flavinadeninedinucleotidereduced + trans-Hex-2-enoyl-CoA in the cytosol. Acyl-CoA dehydrogenase (hexanoyl-CoA) (EC 1.3.99.3), no gene assigned.
- Flavinadeninedinucleotideoxidized + Octanoyl-CoA(n-C8:0CoA) <-> Flavinadeninedinucleotidereduced + trans-Oct-2-enoyl-CoA in the cytosol. Acyl-CoA dehydrogenase (octanoyl-CoA) (EC 1.3.3.6, 1.3.8.7, 1.3.8.8), no gene assigned.
- Decanoyl-CoA(n-C10:0CoA) + Flavinadeninedinucleotideoxidized <-> trans-Dec-2-enoyl-CoA + Flavinadeninedinucleotidereduced in the cytosol. Acyl-CoA dehydrogenase (decanoyl-CoA) (EC 1.3.99.3), no gene assigned.
- (S)-3-Hydroxydecanoyl-CoA <-> trans-Dec-2-enoyl-CoA + H2O in the cytosol. 3-hydroxyacyl-CoA dehydratase (3-hydroxydecanoyl-CoA) (EC 4.2.1.17, 4.2.1.74), no gene assigned.
- Dodecanoyl-CoA(n-C12:0CoA) + Flavinadeninedinucleotideoxidized <-> trans-Dodec-2-enoyl-CoA + Flavinadeninedinucleotidereduced in the cytosol. Acyl-CoA dehydrogenase (dodecanoyl-CoA) (EC 1.3.3.6, 1.3.8.7, 1.3.8.8), no gene assigned.
- (S)-3-Hydroxydodecanoyl-CoA <-> trans-Dodec-2-enoyl-CoA + H2O in the cytosol. 3-hydroxyacyl-CoA dehydratase (3-hydroxydodecanoyl-CoA) (EC 4.2.1.17, 4.2.1.74), no gene assigned.
- Flavinadeninedinucleotideoxidized + Tetradecanoyl-CoA(n-C14:0CoA) <-> Flavinadeninedinucleotidereduced + trans-Tetradec-2-enoyl-CoA in the cytosol. Acyl-CoA dehydrogenase (tetradecanoyl-CoA) (EC 1.3.3.6, 1.3.8.7, 1.3.8.8), no gene assigned.
- Flavinadeninedinucleotideoxidized + Palmitoyl-CoA(n-C16:0CoA) <-> Flavinadeninedinucleotidereduced + trans-Hexadec-2-enoyl-CoA in the cytosol. Acyl-CoA dehydrogenase (hexadecanoyl-CoA) (EC 1.3.3.6, 1.3.8.7, 1.3.8.8), no gene assigned.
- Flavinadeninedinucleotideoxidized + Stearoyl-CoA(n-C18:0CoA) <-> Flavinadeninedinucleotidereduced + trans-Octadec-2-enoyl-CoA in the cytosol. Acyl-CoA dehydrogenase (octadecanoyl-CoA), no gene assigned.
- Octadecenoyl-CoA(n-C18:1CoA) <-> trans-Octadec-2-enoyl-CoA in the cytosol. 3-cis-2-trans-enoyl-CoA isomerase (EC 5.3.3.8), no gene assigned.
- (S)-3-Hydroxyoctadecanoyl-CoA <-> H2O + trans-Octadec-2-enoyl-CoA in the cytosol. 3-hydroxyacyl-CoA dehydratase (3-hydroxyoctadecanoyl-CoA) (EC 4.2.1.134, 4.2.1.17), no gene assigned.
- Hexadecenoyl-CoA(n-C16:1CoA) <-> trans-Hexadec-2-enoyl-CoA in the cytosol. 3-cis-2-trans-enoyl-CoA isomerase (EC 5.3.3.8), no gene assigned.
- (S)-3-Hydroxyhexadecanoyl-CoA <-> H2O + trans-Hexadec-2-enoyl-CoA in the cytosol. 3-hydroxyacyl-CoA dehydratase (3-hydroxyhexadecanoyl-CoA) (EC 4.2.1.17, 4.2.1.74), no gene assigned.
- Tetradecenoyl-CoA(n-C14:1CoA) <-> trans-Tetradec-2-enoyl-CoA in the cytosol. 3-cis-2-trans-enoyl-CoA isomerase (EC 5.3.3.8), no gene assigned.
- (S)-3-Hydroxytetradecanoyl-CoA <-> H2O + trans-Tetradec-2-enoyl-CoA in the cytosol. 3-hydroxyacyl-CoA dehydratase (3-hydroxytetradecanoyl-CoA) (EC 4.2.1.17, 4.2.1.74), no gene assigned.
- (S)-3-Hydroxyoctanoyl-CoA <-> H2O + trans-Oct-2-enoyl-CoA in the cytosol. 3-hydroxyacyl-CoA dehydratase (3-hydroxyoctanoyl-CoA) (EC 4.2.1.17, 4.2.1.74), no gene assigned.
- (S)-3-Hydroxyhexanoyl-CoA <-> H2O + trans-Hex-2-enoyl-CoA in the cytosol. 3-hydroxyacyl-CoA dehydratase (3-hydroxyhexanoyl-CoA) (EC 4.2.1.17, 4.2.1.74), no gene assigned.
- 3-Oxooctadecanoyl-CoA + H+ + Nicotinamideadeninedinucleotide-reduced <-> (S)-3-Hydroxyoctadecanoyl-CoA + Nicotinamideadeninedinucleotide in the cytosol. 3-hydroxyacyl-CoA dehydrogenase (3-oxooctadecanoyl-CoA), peroxisomal (EC 1.1.1.35), no gene assigned.
- Acetoacetyl-CoA + H+ + Nicotinamideadeninedinucleotide-reduced <-> (S)-3-Hydroxybutanoyl-CoA + Nicotinamideadeninedinucleotide in the cytosol. 3-hydroxyacyl-CoA dehydrogenase (acetoacetyl-CoA) (EC 1.1.1.35), no gene assigned.
- 3-Oxohexanoyl-CoA + H+ + Nicotinamideadeninedinucleotide-reduced <-> (S)-3-Hydroxyhexanoyl-CoA + Nicotinamideadeninedinucleotide in the cytosol. 3-hydroxyacyl-CoA dehydrogenase (3-oxohexanoyl-CoA) (EC 1.1.1.211, 1.1.1.35), no gene assigned.
- 3-Oxooctanoyl-CoA + H+ + Nicotinamideadeninedinucleotide-reduced <-> (S)-3-Hydroxyoctanoyl-CoA + Nicotinamideadeninedinucleotide in the cytosol. 3-hydroxyacyl-CoA dehydrogenase (3-oxooctanoyl-CoA) (EC 1.1.1.211, 1.1.1.35), no gene assigned.
- 3-Oxodecanoyl-CoA + H+ + Nicotinamideadeninedinucleotide-reduced <-> (S)-3-Hydroxydecanoyl-CoA + Nicotinamideadeninedinucleotide in the cytosol. 3-hydroxyacyl-CoA dehydrogenase (3-oxodecanoyl-CoA) (EC 1.1.1.211, 1.1.1.35), no gene assigned.
- 3-Oxododecanoyl-CoA + H+ + Nicotinamideadeninedinucleotide-reduced <-> (S)-3-Hydroxydodecanoyl-CoA + Nicotinamideadeninedinucleotide in the cytosol. 3-hydroxyacyl-CoA dehydrogenase (3-oxododecanoyl-CoA) (EC 1.1.1.211, 1.1.1.35), no gene assigned.
- 3-Oxotetradecanoyl-CoA + H+ + Nicotinamideadeninedinucleotide-reduced <-> (S)-3-Hydroxytetradecanoyl-CoA + Nicotinamideadeninedinucleotide in the cytosol. 3-hydroxyacyl-CoA dehydrogenase (3-oxotetradecanoyl-CoA) (EC 1.1.1.211, 1.1.1.35), no gene assigned.
- 3-Oxohexadecanoyl-CoA + H+ + Nicotinamideadeninedinucleotide-reduced <-> (S)-3-Hydroxyhexadecanoyl-CoA + Nicotinamideadeninedinucleotide in the cytosol. 3-hydroxyacyl-CoA dehydrogenase (3-oxohexadecanoyl-CoA) (EC 1.1.1.211, 1.1.1.35), no gene assigned.
- 2 Acetyl-CoA <-> Acetoacetyl-CoA + CoenzymeA in the cytosol. Acetyl-CoA C-acetyltransferase (EC 2.3.1.9), no gene assigned.
- Acetyl-CoA + Butanoyl-CoA <-> 3-Oxohexanoyl-CoA + CoenzymeA in the cytosol. Acetyl-CoA C-acyltransferase (butanoyl-CoA) (r) (EC 2.3.1.16, 2.3.1.9), no gene assigned.
- Acetyl-CoA + Hexanoyl-CoA(n-C6:0CoA) <-> 3-Oxooctanoyl-CoA + CoenzymeA in the cytosol. Acetyl-CoA C-acyltransferase (hexanoyl-CoA) (r) (EC 2.3.1.9), no gene assigned.
- Acetyl-CoA + Octanoyl-CoA(n-C8:0CoA) <-> 3-Oxodecanoyl-CoA + CoenzymeA in the cytosol. Acetyl-CoA C-acyltransferase (octanoyl-CoA) (r) (EC 2.3.1.16, 2.3.1.9), no gene assigned.
- Acetyl-CoA + Decanoyl-CoA(n-C10:0CoA) <-> 3-Oxododecanoyl-CoA + CoenzymeA in the cytosol. Acetyl-CoA C-acyltransferase (decanoyl-CoA) (r) (EC 2.3.1.9), no gene assigned.
- Acetyl-CoA + Dodecanoyl-CoA(n-C12:0CoA) <-> 3-Oxotetradecanoyl-CoA + CoenzymeA in the cytosol. Acetyl-CoA C-acyltransferase (dodecanoyl-CoA) (r) (EC 2.3.1.16, 2.3.1.9), no gene assigned.
- Acetyl-CoA + Tetradecanoyl-CoA(n-C14:0CoA) <-> 3-Oxohexadecanoyl-CoA + CoenzymeA in the cytosol. Acetyl-CoA C-acyltransferase (tetradecanoyl-CoA) (r) (EC 2.3.1.155, 2.3.1.16, 2.3.1.9), no gene assigned.
- 3-Oxooctadecanoyl-CoA + CoenzymeA <-> Acetyl-CoA + Palmitoyl-CoA(n-C16:0CoA) in the cytosol. Acetyl-CoA acyltransferase (hexadecanoyl-CoA), (r), no gene assigned.
- Acetyl-CoA + ATP + Bicarbonate -> ADP + H+ + Malonyl-CoA + Phosphate in the cytosol. Acetyl-CoA carboxylase (EC 6.4.1.2), no gene assigned.
- acylcarrierprotein + Malonyl-CoA <-> CoenzymeA + Malonyl-[acyl-carrierprotein] in the cytosol. Malonyl-CoA-ACP transacylase (EC 2.3.1.-, 2.3.1.0, 2.3.1.39), no gene assigned.
- acylcarrierprotein + Acetyl-CoA <-> Acetyl-ACP + CoenzymeA in the cytosol. Acetyl-CoA ACP transacylase (EC 2.3.1.-, 2.3.1.179, 2.3.1.180), no gene assigned.
- Acetyl-ACP + H+ + Malonyl-[acyl-carrierprotein] -> acylcarrierprotein + Acetoacetyl-ACP + CO2 in the cytosol. Beta-ketoacyl-ACP synthase (EC 2.3.1.-, 2.3.1.179, 2.3.1.180), no gene assigned.
- Acetyl-CoA + H+ + Malonyl-[acyl-carrierprotein] -> Acetoacetyl-ACP + CO2 + CoenzymeA in the cytosol. Beta-ketoacyl-ACP synthase (2) (EC 2.3.1.180), no gene assigned.
- H+ + Malonyl-[acyl-carrierprotein] -> Acetyl-ACP + CO2 in the cytosol. Malonyl-ACP decarboxylase (EC 2.3.1, 4.1.1.87), no gene assigned.